Glycine, serine, alanine, and threonine metabolism in Enterococcus faecalis JH1
Subsystem of AGORA2 Enterococcus faecalis JH1, a genome-scale metabolic model of Enterococcus faecalis JH1, version 2.01. It holds 14 reactions and 18 genes.

reaction | equation | compartment | EC | gene rule | PMID
ASPKi: aspartate kinase, irreversible | L-aspartate + ATP => 4-Phospho-L-aspartate + ADP | cytosol | - | 565648.4.2561.peg | -
ASAD: aspartate-semialdehyde dehydrogenase | L-Aspartate 4-semialdehyde + NADP+ + phosphate <=> 4-Phospho-L-aspartate + H+ + NADPH | cytosol | 1.2.1.11 | 565648.4.560_2.peg | -
CHOLD: choline dehydrogenase | Choline + NAD+ => betaine aldehyde + H+ + NADH | cytosol | 1.1.1.-, 1.1.1.1 | WP_002365378.1 or WP_002357501.1 or EFIG_RS08260 or EFIG_RS14705 | -
CYSTS2: L-Serine hydro-lyase (adding homocysteine) | Hydrogen sulfide + L-serine => L-cysteine + H2O | cytosol | - | EFIG_RS19480 | -
GCCb: glycine cleavage complex | S-Aminomethyldihydrolipoylprotein + 5,6,7,8-Tetrahydrofolate => Dihydrolipolprotein + 5,10-Methylenetetrahydrofolate + Ammonium | cytosol | 2.1.2.10 | (unknown gene and EFIG_RS17880) or (EFIG_RS0106060 or WP_002360141.1) | -
GCCc: glycine-cleavage complex | Dihydrolipolprotein + NAD+ => H+ + Lipoylprotein + NADH | cytosol | 1.8.1.4 | (unknown gene and EFIG_RS17880) or (unknown gene and EFIG_RS17880 and unknown gene) | -
GHMT2: glycine hydroxymethyltransferase | L-serine + 5,6,7,8-Tetrahydrofolate => Glycine + H2O + 5,10-Methylenetetrahydrofolate | cytosol | - | 565648.4.2048.peg | -
HSDx: homoserine dehydrogenase (NADH) | L-homoserine + NAD+ <=> L-Aspartate 4-semialdehyde + H+ + NADH | cytosol | 1.1.1.3 | 565648.4.1970.peg | -
HSDy: homoserine dehydrogenase (NADPH) | L-homoserine + NADP+ <=> L-Aspartate 4-semialdehyde + H+ + NADPH | cytosol | 1.1.1.3 | 565648.4.1970.peg | -
HSK: homoserine kinase | ATP + L-homoserine => ADP + H+ + O-phosphonato-L-homoserine(2-) | cytosol | 2.7.1.39 | 565648.4.1968_6.peg | -
THRS: Threonine Synthase | H2O + O-phosphonato-L-homoserine(2-) => phosphate + L-threonine | cytosol | 4.2.3.1 | 565648.4.1969.peg | -
THRD_L: L-Threonine Deaminase | L-threonine => 2-Oxobutanoate + Ammonium | cytosol | 4.3.1.19 | 565648.4.2074_1.peg | -
PGCDr: 3-Phospho-D-glycerateNAD+ 2-oxidoreductase | 3-Phospho-D-glycerate + NAD+ <=> 3-phosphonatooxypyruvate(3-) + H+ + NADH | cytosol | 1.1.1.95 | 565648.4.14.peg or 565648.4.924.peg | -
SPTc: serine-pyruvate aminotransferase | Pyruvate + L-serine <=> L-alanine + 3-hydroxypyruvate | cytosol | 2.6.1.51 | EFIG_RS11435 and EFIG_RS11435 | -